Organism: Homo sapiens

## Associated metabolites
PA(22:2(13Z,16Z)/20:3(6,8,11)-OH(5)); PA(22:2(13Z,16Z)/20:3(8Z,11Z,14Z)); PA(22:2(13Z,16Z)/20:3(8Z,11Z,14Z)-2OH(5,6)); PA(22:2(13Z,16Z)/20:3(8Z,11Z,14Z)-O(5,6)); PA(22:2(13Z,16Z)/20:4(5E,8Z,12Z,14Z)-OH(11R)); PA(22:2(13Z,16Z)/20:4(5Z,7E,11Z,14Z)-OH(9)); PA(22:2(13Z,16Z)/20:4(5Z,8Z,10E,14Z)-OH(12S)); PA(22:2(13Z,16Z)/20:4(5Z,8Z,11Z,13E)+=O(15)); PA(22:2(13Z,16Z)/20:4(5Z,8Z,11Z,13E)-OH(15S)); PA(22:2(13Z,16Z)/20:4(5Z,8Z,11Z,14Z)); PA(22:2(13Z,16Z)/20:4(5Z,8Z,11Z,14Z)-OH(16R)); PA(22:2(13Z,16Z)/20:4(5Z,8Z,11Z,14Z)-OH(17)); PA(22:2(13Z,16Z)/20:4(5Z,8Z,11Z,14Z)-OH(18R)); PA(22:2(13Z,16Z)/20:4(5Z,8Z,11Z,14Z)-OH(19S)); PA(22:2(13Z,16Z)/20:4(5Z,8Z,11Z,14Z)-OH(20)); PA(22:2(13Z,16Z)/20:4(6E,8Z,11Z,13E)-2OH(5S,15S)); PA(22:2(13Z,16Z)/20:4(6E,8Z,11Z,14Z)+=O(5)); PA(22:2(13Z,16Z)/20:4(6E,8Z,11Z,14Z)-OH(5S)); PA(22:2(13Z,16Z)/20:4(6Z,8E,10E,14Z)-2OH(5S,12R)); PA(22:2(13Z,16Z)/20:4(7E,9E,11Z,13E)-3OH(5S,6R,15S)); PA(22:2(13Z,16Z)/20:4(8Z,11Z,14Z,17Z)); PA(22:2(13Z,16Z)/20:4(8Z,11Z,14Z,17Z)-2OH(5S,6R)); PA(22:2(13Z,16Z)/20:5(5Z,8Z,10E,14Z,17Z)-OH(12)); PA(22:2(13Z,16Z)/20:5(5Z,8Z,11Z,14Z,16E)-OH(18)); PA(22:2(13Z,16Z)/20:5(5Z,8Z,11Z,14Z,16E)-OH(18R)); PA(22:2(13Z,16Z)/20:5(5Z,8Z,11Z,14Z,17Z)); PA(22:2(13Z,16Z)/20:5(6E,8Z,11Z,14Z,17Z)-OH(5)); PA(22:2(13Z,16Z)/20:5(7Z,9Z,11E,13E,17Z)-3OH(5,6,15)); PA(22:2(13Z,16Z)/22:0); PA(22:2(13Z,16Z)/22:1(13Z)); PA(22:2(13Z,16Z)/22:2(13Z,16Z)); PA(22:2(13Z,16Z)/22:4(7Z,10Z,13Z,16Z)); PA(22:2(13Z,16Z)/22:5(4Z,7Z,10Z,13Z,16Z)); PA(22:2(13Z,16Z)/22:5(4Z,7Z,10Z,13Z,19Z)-O(16,17)); PA(22:2(13Z,16Z)/22:5(7Z,10Z,13Z,16Z,19Z)); PA(22:2(13Z,16Z)/22:6(4Z,7Z,10Z,12E,16Z,19Z)-OH(14)); PA(22:2(13Z,16Z)/22:6(4Z,7Z,10Z,13E,15E,19Z)-OH(17)); PA(22:2(13Z,16Z)/22:6(4Z,7Z,10Z,13Z,16Z,19Z)); PA(22:2(13Z,16Z)/22:6(4Z,7Z,11E,13Z,15E,19Z)-2OH(10S,17)); PA(22:2(13Z,16Z)/22:6(4Z,8Z,10Z,13Z,16Z,19Z)-OH(7)); PA(22:2(13Z,16Z)/22:6(5Z,7Z,10Z,13Z,16Z,19Z)-OH(4)); PA(22:2(13Z,16Z)/22:6(5Z,8E,10Z,13Z,15E,19Z)-2OH(7S, 17S)); PA(22:2(13Z,16Z)/24:0); PA(22:2(13Z,16Z)/24:1(15Z)); PA(22:2(13Z,16Z)/5-iso PGF2VI); PA(22:2(13Z,16Z)/6 keto-PGF1alpha); PA(22:2(13Z,16Z)/LTE4); PA(22:2(13Z,16Z)/PGD1); PA(22:2(13Z,16Z)/PGD2); PA(22:2(13Z,16Z)/PGE1); PA(22:2(13Z,16Z)/PGE2); PA(22:2(13Z,16Z)/PGF1alpha); PA(22:2(13Z,16Z)/PGF2alpha); PA(22:2(13Z,16Z)/PGJ2); PA(22:2(13Z,16Z)/TXB2); PA(22:4(7Z,10Z,13Z,16Z)/14:0); PA(22:4(7Z,10Z,13Z,16Z)/14:1(9Z)); PA(22:4(7Z,10Z,13Z,16Z)/15:0); PA(22:4(7Z,10Z,13Z,16Z)/16:0); PA(22:4(7Z,10Z,13Z,16Z)/16:1(9Z)); PA(22:4(7Z,10Z,13Z,16Z)/18:0); PA(22:4(7Z,10Z,13Z,16Z)/18:1(11Z)); PA(22:4(7Z,10Z,13Z,16Z)/18:1(12Z)-2OH(9,10)); PA(22:4(7Z,10Z,13Z,16Z)/18:1(12Z)-O(9S,10R)); PA(22:4(7Z,10Z,13Z,16Z)/18:1(9Z)); PA(22:4(7Z,10Z,13Z,16Z)/18:1(9Z)-O(12,13)); PA(22:4(7Z,10Z,13Z,16Z)/18:2(10E,12Z)+=O(9)); PA(22:4(7Z,10Z,13Z,16Z)/18:2(9Z,11E)+=O(13)); PA(22:4(7Z,10Z,13Z,16Z)/18:2(9Z,12Z)); PA(22:4(7Z,10Z,13Z,16Z)/18:3(10,12,15)-OH(9)); PA(22:4(7Z,10Z,13Z,16Z)/18:3(6Z,9Z,12Z)); PA(22:4(7Z,10Z,13Z,16Z)/18:3(9,11,15)-OH(13)); PA(22:4(7Z,10Z,13Z,16Z)/18:3(9Z,12Z,15Z)); PA(22:4(7Z,10Z,13Z,16Z)/18:4(6Z,9Z,12Z,15Z)); PA(22:4(7Z,10Z,13Z,16Z)/20:0); PA(22:4(7Z,10Z,13Z,16Z)/20:1(11Z)); PA(22:4(7Z,10Z,13Z,16Z)/20:2(11Z,14Z)); PA(22:4(7Z,10Z,13Z,16Z)/20:3(5Z,11Z,14Z)-O(8,9)); PA(22:4(7Z,10Z,13Z,16Z)/20:3(5Z,8Z,11Z)); PA(22:4(7Z,10Z,13Z,16Z)/20:3(5Z,8Z,11Z)-O(14R,15S)); PA(22:4(7Z,10Z,13Z,16Z)/20:3(5Z,8Z,14Z)-O(11S,12R)); PA(22:4(7Z,10Z,13Z,16Z)/20:3(6,8,11)-OH(5)); PA(22:4(7Z,10Z,13Z,16Z)/20:3(8Z,11Z,14Z)); PA(22:4(7Z,10Z,13Z,16Z)/20:3(8Z,11Z,14Z)-2OH(5,6)); PA(22:4(7Z,10Z,13Z,16Z)/20:3(8Z,11Z,14Z)-O(5,6)); PA(22:4(7Z,10Z,13Z,16Z)/20:4(5E,8Z,12Z,14Z)-OH(11R)); PA(22:4(7Z,10Z,13Z,16Z)/20:4(5Z,7E,11Z,14Z)-OH(9)); PA(22:4(7Z,10Z,13Z,16Z)/20:4(5Z,8Z,10E,14Z)-OH(12S)); PA(22:4(7Z,10Z,13Z,16Z)/20:4(5Z,8Z,11Z,13E)+=O(15)); PA(22:4(7Z,10Z,13Z,16Z)/20:4(5Z,8Z,11Z,13E)-OH(15S)); PA(22:4(7Z,10Z,13Z,16Z)/20:4(5Z,8Z,11Z,14Z)); PA(22:4(7Z,10Z,13Z,16Z)/20:4(5Z,8Z,11Z,14Z)-OH(16R)); PA(22:4(7Z,10Z,13Z,16Z)/20:4(5Z,8Z,11Z,14Z)-OH(17)); PA(22:4(7Z,10Z,13Z,16Z)/20:4(5Z,8Z,11Z,14Z)-OH(18R)); PA(22:4(7Z,10Z,13Z,16Z)/20:4(5Z,8Z,11Z,14Z)-OH(19S)); PA(22:4(7Z,10Z,13Z,16Z)/20:4(5Z,8Z,11Z,14Z)-OH(20)); PA(22:4(7Z,10Z,13Z,16Z)/20:4(6E,8Z,11Z,13E)-2OH(5S,15S)); PA(22:4(7Z,10Z,13Z,16Z)/20:4(6E,8Z,11Z,14Z)+=O(5)); PA(22:4(7Z,10Z,13Z,16Z)/20:4(6E,8Z,11Z,14Z)-OH(5S)); PA(22:4(7Z,10Z,13Z,16Z)/20:4(6Z,8E,10E,14Z)-2OH(5S,12R)); PA(22:4(7Z,10Z,13Z,16Z)/20:4(7E,9E,11Z,13E)-3OH(5S,6R,15S)); PA(22:4(7Z,10Z,13Z,16Z)/20:4(8Z,11Z,14Z,17Z)); PA(22:4(7Z,10Z,13Z,16Z)/20:4(8Z,11Z,14Z,17Z)-2OH(5S,6R)); PA(22:4(7Z,10Z,13Z,16Z)/20:5(5Z,8Z,10E,14Z,17Z)-OH(12)); PA(22:4(7Z,10Z,13Z,16Z)/20:5(5Z,8Z,11Z,14Z,16E)-OH(18)); PA(22:4(7Z,10Z,13Z,16Z)/20:5(5Z,8Z,11Z,14Z,16E)-OH(18R)); PA(22:4(7Z,10Z,13Z,16Z)/20:5(5Z,8Z,11Z,14Z,17Z)); PA(22:4(7Z,10Z,13Z,16Z)/20:5(6E,8Z,11Z,14Z,17Z)-OH(5)); PA(22:4(7Z,10Z,13Z,16Z)/20:5(7Z,9Z,11E,13E,17Z)-3OH(5,6,15)); PA(22:4(7Z,10Z,13Z,16Z)/22:0); PA(22:4(7Z,10Z,13Z,16Z)/22:1(13Z)); PA(22:4(7Z,10Z,13Z,16Z)/22:2(13Z,16Z)); PA(22:4(7Z,10Z,13Z,16Z)/22:4(7Z,10Z,13Z,16Z)); PA(22:4(7Z,10Z,13Z,16Z)/22:5(4Z,7Z,10Z,13Z,16Z)); PA(22:4(7Z,10Z,13Z,16Z)/22:5(4Z,7Z,10Z,13Z,19Z)-O(16,17)); PA(22:4(7Z,10Z,13Z,16Z)/22:5(7Z,10Z,13Z,16Z,19Z)); PA(22:4(7Z,10Z,13Z,16Z)/22:6(4Z,7Z,10Z,12E,16Z,19Z)-OH(14)); PA(22:4(7Z,10Z,13Z,16Z)/22:6(4Z,7Z,10Z,13E,15E,19Z)-OH(17)); PA(22:4(7Z,10Z,13Z,16Z)/22:6(4Z,7Z,10Z,13Z,16Z,19Z)); PA(22:4(7Z,10Z,13Z,16Z)/22:6(4Z,7Z,11E,13Z,15E,19Z)-2OH(10S,17)); PA(22:4(7Z,10Z,13Z,16Z)/22:6(4Z,8Z,10Z,13Z,16Z,19Z)-OH(7)); PA(22:4(7Z,10Z,13Z,16Z)/22:6(5Z,7Z,10Z,13Z,16Z,19Z)-OH(4)); PA(22:4(7Z,10Z,13Z,16Z)/22:6(5Z,8E,10Z,13Z,15E,19Z)-2OH(7S, 17S)); PA(22:4(7Z,10Z,13Z,16Z)/24:0); PA(22:4(7Z,10Z,13Z,16Z)/24:1(15Z)); PA(22:4(7Z,10Z,13Z,16Z)/5-iso PGF2VI); PA(22:4(7Z,10Z,13Z,16Z)/6 keto-PGF1alpha); PA(22:4(7Z,10Z,13Z,16Z)/LTE4); PA(22:4(7Z,10Z,13Z,16Z)/PGD1); PA(22:4(7Z,10Z,13Z,16Z)/PGD2); PA(22:4(7Z,10Z,13Z,16Z)/PGE1); PA(22:4(7Z,10Z,13Z,16Z)/PGE2); PA(22:4(7Z,10Z,13Z,16Z)/PGF1alpha); PA(22:4(7Z,10Z,13Z,16Z)/PGF2alpha); PA(22:4(7Z,10Z,13Z,16Z)/PGJ2); PA(22:4(7Z,10Z,13Z,16Z)/TXB2); PA(22:5(4Z,7Z,10Z,13Z,16Z)/14:0); PA(22:5(4Z,7Z,10Z,13Z,16Z)/14:1(9Z)); PA(22:5(4Z,7Z,10Z,13Z,16Z)/15:0); PA(22:5(4Z,7Z,10Z,13Z,16Z)/16:0); PA(22:5(4Z,7Z,10Z,13Z,16Z)/16:1(9Z)); PA(22:5(4Z,7Z,10Z,13Z,16Z)/18:0); PA(22:5(4Z,7Z,10Z,13Z,16Z)/18:1(11Z)); PA(22:5(4Z,7Z,10Z,13Z,16Z)/18:1(12Z)-2OH(9,10)); PA(22:5(4Z,7Z,10Z,13Z,16Z)/18:1(12Z)-O(9S,10R)); PA(22:5(4Z,7Z,10Z,13Z,16Z)/18:1(9Z)); PA(22:5(4Z,7Z,10Z,13Z,16Z)/18:1(9Z)-O(12,13)); PA(22:5(4Z,7Z,10Z,13Z,16Z)/18:2(10E,12Z)+=O(9)); PA(22:5(4Z,7Z,10Z,13Z,16Z)/18:2(9Z,11E)+=O(13)); PA(22:5(4Z,7Z,10Z,13Z,16Z)/18:2(9Z,12Z)); PA(22:5(4Z,7Z,10Z,13Z,16Z)/18:3(10,12,15)-OH(9)); PA(22:5(4Z,7Z,10Z,13Z,16Z)/18:3(6Z,9Z,12Z)); PA(22:5(4Z,7Z,10Z,13Z,16Z)/18:3(9,11,15)-OH(13)); PA(22:5(4Z,7Z,10Z,13Z,16Z)/18:3(9Z,12Z,15Z)); PA(22:5(4Z,7Z,10Z,13Z,16Z)/18:4(6Z,9Z,12Z,15Z)); PA(22:5(4Z,7Z,10Z,13Z,16Z)/20:0); PA(22:5(4Z,7Z,10Z,13Z,16Z)/20:1(11Z)); PA(22:5(4Z,7Z,10Z,13Z,16Z)/20:2(11Z,14Z)); PA(22:5(4Z,7Z,10Z,13Z,16Z)/20:3(5Z,11Z,14Z)-O(8,9)); PA(22:5(4Z,7Z,10Z,13Z,16Z)/20:3(5Z,8Z,11Z)); PA(22:5(4Z,7Z,10Z,13Z,16Z)/20:3(5Z,8Z,11Z)-O(14R,15S)); PA(22:5(4Z,7Z,10Z,13Z,16Z)/20:3(5Z,8Z,14Z)-O(11S,12R)); PA(22:5(4Z,7Z,10Z,13Z,16Z)/20:3(6,8,11)-OH(5)); PA(22:5(4Z,7Z,10Z,13Z,16Z)/20:3(8Z,11Z,14Z)); PA(22:5(4Z,7Z,10Z,13Z,16Z)/20:3(8Z,11Z,14Z)-2OH(5,6)); PA(22:5(4Z,7Z,10Z,13Z,16Z)/20:3(8Z,11Z,14Z)-O(5,6)); PA(22:5(4Z,7Z,10Z,13Z,16Z)/20:4(5E,8Z,12Z,14Z)-OH(11R)); PA(22:5(4Z,7Z,10Z,13Z,16Z)/20:4(5Z,7E,11Z,14Z)-OH(9)); PA(22:5(4Z,7Z,10Z,13Z,16Z)/20:4(5Z,8Z,10E,14Z)-OH(12S)); PA(22:5(4Z,7Z,10Z,13Z,16Z)/20:4(5Z,8Z,11Z,13E)+=O(15)); PA(22:5(4Z,7Z,10Z,13Z,16Z)/20:4(5Z,8Z,11Z,13E)-OH(15S)); PA(22:5(4Z,7Z,10Z,13Z,16Z)/20:4(5Z,8Z,11Z,14Z)); PA(22:5(4Z,7Z,10Z,13Z,16Z)/20:4(5Z,8Z,11Z,14Z)-OH(16R)); PA(22:5(4Z,7Z,10Z,13Z,16Z)/20:4(5Z,8Z,11Z,14Z)-OH(18R)); PA(22:5(4Z,7Z,10Z,13Z,16Z)/20:4(5Z,8Z,11Z,14Z)-OH(19S)); PA(22:5(4Z,7Z,10Z,13Z,16Z)/20:4(5Z,8Z,11Z,14Z)-OH(20)); PA(22:5(4Z,7Z,10Z,13Z,16Z)/20:4(6E,8Z,11Z,13E)-2OH(5S,15S)); PA(22:5(4Z,7Z,10Z,13Z,16Z)/20:4(6E,8Z,11Z,14Z)+=O(5)); PA(22:5(4Z,7Z,10Z,13Z,16Z)/20:4(6E,8Z,11Z,14Z)-OH(5S)); PA(22:5(4Z,7Z,10Z,13Z,16Z)/20:4(6Z,8E,10E,14Z)-2OH(5S,12R)); PA(22:5(4Z,7Z,10Z,13Z,16Z)/20:4(7E,9E,11Z,13E)-3OH(5S,6R,15S)); PA(22:5(4Z,7Z,10Z,13Z,16Z)/20:4(8Z,11Z,14Z,17Z)); PA(22:5(4Z,7Z,10Z,13Z,16Z)/20:4(8Z,11Z,14Z,17Z)-2OH(5S,6R)); PA(22:5(4Z,7Z,10Z,13Z,16Z)/20:5(5Z,8Z,10E,14Z,17Z)-OH(12)); PA(22:5(4Z,7Z,10Z,13Z,16Z)/20:5(5Z,8Z,11Z,14Z,16E)-OH(18)); PA(22:5(4Z,7Z,10Z,13Z,16Z)/20:5(5Z,8Z,11Z,14Z,16E)-OH(18R)); PA(22:5(4Z,7Z,10Z,13Z,16Z)/20:5(5Z,8Z,11Z,14Z,17Z)); PA(22:5(4Z,7Z,10Z,13Z,16Z)/20:5(6E,8Z,11Z,14Z,17Z)-OH(5)); PA(22:5(4Z,7Z,10Z,13Z,16Z)/20:5(7Z,9Z,11E,13E,17Z)-3OH(5,6,15)); PA(22:5(4Z,7Z,10Z,13Z,16Z)/22:0); PA(22:5(4Z,7Z,10Z,13Z,16Z)/22:1(13Z)); PA(22:5(4Z,7Z,10Z,13Z,16Z)/22:2(13Z,16Z)); PA(22:5(4Z,7Z,10Z,13Z,16Z)/22:4(7Z,10Z,13Z,16Z)); PA(22:5(4Z,7Z,10Z,13Z,16Z)/22:5(4Z,7Z,10Z,13Z,16Z)); PA(22:5(4Z,7Z,10Z,13Z,16Z)/22:5(4Z,7Z,10Z,13Z,19Z)-O(16,17)); PA(22:5(4Z,7Z,10Z,13Z,16Z)/22:5(7Z,10Z,13Z,16Z,19Z)); PA(22:5(4Z,7Z,10Z,13Z,16Z)/22:6(4Z,7Z,10Z,12E,16Z,19Z)-OH(14)); PA(22:5(4Z,7Z,10Z,13Z,16Z)/22:6(4Z,7Z,10Z,13E,15E,19Z)-OH(17)); PA(22:5(4Z,7Z,10Z,13Z,16Z)/22:6(4Z,7Z,10Z,13Z,16Z,19Z)); PA(22:5(4Z,7Z,10Z,13Z,16Z)/22:6(4Z,7Z,11E,13Z,15E,19Z)-2OH(10S,17)); PA(22:5(4Z,7Z,10Z,13Z,16Z)/22:6(4Z,8Z,10Z,13Z,16Z,19Z)-OH(7)); PA(22:5(4Z,7Z,10Z,13Z,16Z)/22:6(5Z,7Z,10Z,13Z,16Z,19Z)-OH(4)); PA(22:5(4Z,7Z,10Z,13Z,16Z)/22:6(5Z,8E,10Z,13Z,15E,19Z)-2OH(7S, 17S)); PA(22:5(4Z,7Z,10Z,13Z,16Z)/24:0); PA(22:5(4Z,7Z,10Z,13Z,16Z)/24:1(15Z)); PA(22:5(4Z,7Z,10Z,13Z,16Z)/5-iso PGF2VI); PA(22:5(4Z,7Z,10Z,13Z,16Z)/6 keto-PGF1alpha); PA(22:5(4Z,7Z,10Z,13Z,16Z)/LTE4); PA(22:5(4Z,7Z,10Z,13Z,16Z)/PGD1); PA(22:5(4Z,7Z,10Z,13Z,16Z)/PGD2); PA(22:5(4Z,7Z,10Z,13Z,16Z)/PGE1); PA(22:5(4Z,7Z,10Z,13Z,16Z)/PGE2); PA(22:5(4Z,7Z,10Z,13Z,16Z)/PGF1alpha); PA(22:5(4Z,7Z,10Z,13Z,16Z)/PGF2alpha); PA(22:5(4Z,7Z,10Z,13Z,16Z)/PGJ2); PA(22:5(4Z,7Z,10Z,13Z,16Z)/TXB2); PA(22:5(4Z,7Z,10Z,13Z,19Z)-O(16,17)/10:0); PA(22:5(4Z,7Z,10Z,13Z,19Z)-O(16,17)/12:0); PA(22:5(4Z,7Z,10Z,13Z,19Z)-O(16,17)/13:0); PA(22:5(4Z,7Z,10Z,13Z,19Z)-O(16,17)/14:0); PA(22:5(4Z,7Z,10Z,13Z,19Z)-O(16,17)/14:1(9Z)); PA(22:5(4Z,7Z,10Z,13Z,19Z)-O(16,17)/15:0); PA(22:5(4Z,7Z,10Z,13Z,19Z)-O(16,17)/16:0); PA(22:5(4Z,7Z,10Z,13Z,19Z)-O(16,17)/16:1(9Z)); PA(22:5(4Z,7Z,10Z,13Z,19Z)-O(16,17)/17:0); PA(22:5(4Z,7Z,10Z,13Z,19Z)-O(16,17)/18:0); PA(22:5(4Z,7Z,10Z,13Z,19Z)-O(16,17)/18:1(11Z)); PA(22:5(4Z,7Z,10Z,13Z,19Z)-O(16,17)/18:1(9Z)); PA(22:5(4Z,7Z,10Z,13Z,19Z)-O(16,17)/18:2(9Z,11Z)); PA(22:5(4Z,7Z,10Z,13Z,19Z)-O(16,17)/18:2(9Z,12Z)); PA(22:5(4Z,7Z,10Z,13Z,19Z)-O(16,17)/18:3(6Z,9Z,12Z)); PA(22:5(4Z,7Z,10Z,13Z,19Z)-O(16,17)/18:3(9Z,12Z,15Z)); PA(22:5(4Z,7Z,10Z,13Z,19Z)-O(16,17)/18:4(6Z,9Z,12Z,15Z)); PA(22:5(4Z,7Z,10Z,13Z,19Z)-O(16,17)/19:0); PA(22:5(4Z,7Z,10Z,13Z,19Z)-O(16,17)/19:2(10Z,13Z)); PA(22:5(4Z,7Z,10Z,13Z,19Z)-O(16,17)/20:0); PA(22:5(4Z,7Z,10Z,13Z,19Z)-O(16,17)/20:1(11Z)); PA(22:5(4Z,7Z,10Z,13Z,19Z)-O(16,17)/20:2(11Z,14Z)); PA(22:5(4Z,7Z,10Z,13Z,19Z)-O(16,17)/20:3(5Z,8Z,11Z)); PA(22:5(4Z,7Z,10Z,13Z,19Z)-O(16,17)/20:3(8Z,11Z,14Z)); PA(22:5(4Z,7Z,10Z,13Z,19Z)-O(16,17)/20:4(5Z,8Z,11Z,14Z)); PA(22:5(4Z,7Z,10Z,13Z,19Z)-O(16,17)/20:4(8Z,11Z,14Z,17Z)); PA(22:5(4Z,7Z,10Z,13Z,19Z)-O(16,17)/20:5(5Z,8Z,11Z,14Z,17Z)); PA(22:5(4Z,7Z,10Z,13Z,19Z)-O(16,17)/21:0); PA(22:5(4Z,7Z,10Z,13Z,19Z)-O(16,17)/22:0); PA(22:5(4Z,7Z,10Z,13Z,19Z)-O(16,17)/22:1(13Z)); PA(22:5(4Z,7Z,10Z,13Z,19Z)-O(16,17)/22:2(13Z,16Z)); PA(22:5(4Z,7Z,10Z,13Z,19Z)-O(16,17)/22:4(7Z,10Z,13Z,16Z)); PA(22:5(4Z,7Z,10Z,13Z,19Z)-O(16,17)/22:5(4Z,7Z,10Z,13Z,16Z)); PA(22:5(4Z,7Z,10Z,13Z,19Z)-O(16,17)/22:5(7Z,10Z,13Z,16Z,19Z)); PA(22:5(4Z,7Z,10Z,13Z,19Z)-O(16,17)/22:6(4Z,7Z,10Z,13Z,16Z,19Z)); PA(22:5(4Z,7Z,10Z,13Z,19Z)-O(16,17)/24:0); PA(22:5(4Z,7Z,10Z,13Z,19Z)-O(16,17)/24:1(15Z)); PA(22:5(4Z,7Z,10Z,13Z,19Z)-O(16,17)/2:0); PA(22:5(4Z,7Z,10Z,13Z,19Z)-O(16,17)/8:0); PA(22:5(4Z,7Z,10Z,13Z,19Z)-O(16,17)/a-13:0); PA(22:5(4Z,7Z,10Z,13Z,19Z)-O(16,17)/a-15:0); PA(22:5(4Z,7Z,10Z,13Z,19Z)-O(16,17)/a-17:0); PA(22:5(4Z,7Z,10Z,13Z,19Z)-O(16,17)/a-21:0); PA(22:5(4Z,7Z,10Z,13Z,19Z)-O(16,17)/a-25:0); PA(22:5(4Z,7Z,10Z,13Z,19Z)-O(16,17)/i-12:0); PA(22:5(4Z,7Z,10Z,13Z,19Z)-O(16,17)/i-13:0); PA(22:5(4Z,7Z,10Z,13Z,19Z)-O(16,17)/i-14:0); PA(22:5(4Z,7Z,10Z,13Z,19Z)-O(16,17)/i-15:0); PA(22:5(4Z,7Z,10Z,13Z,19Z)-O(16,17)/i-16:0); PA(22:5(4Z,7Z,10Z,13Z,19Z)-O(16,17)/i-17:0); PA(22:5(4Z,7Z,10Z,13Z,19Z)-O(16,17)/i-18:0); PA(22:5(4Z,7Z,10Z,13Z,19Z)-O(16,17)/i-19:0); PA(22:5(4Z,7Z,10Z,13Z,19Z)-O(16,17)/i-20:0); PA(22:5(4Z,7Z,10Z,13Z,19Z)-O(16,17)/i-21:0); PA(22:5(4Z,7Z,10Z,13Z,19Z)-O(16,17)/i-22:0); PA(22:5(4Z,7Z,10Z,13Z,19Z)-O(16,17)/i-24:0); PA(22:5(4Z,7Z,10Z,13Z,19Z)-O(16,17)/P-16:0); PA(22:5(7Z,10Z,13Z,16Z,19Z)/14:0); PA(22:5(7Z,10Z,13Z,16Z,19Z)/14:1(9Z)); PA(22:5(7Z,10Z,13Z,16Z,19Z)/15:0); PA(22:5(7Z,10Z,13Z,16Z,19Z)/16:0); PA(22:5(7Z,10Z,13Z,16Z,19Z)/16:1(9Z)); PA(22:5(7Z,10Z,13Z,16Z,19Z)/18:0); PA(22:5(7Z,10Z,13Z,16Z,19Z)/18:1(11Z)); PA(22:5(7Z,10Z,13Z,16Z,19Z)/18:1(12Z)-2OH(9,10)); PA(22:5(7Z,10Z,13Z,16Z,19Z)/18:1(12Z)-O(9S,10R)); PA(22:5(7Z,10Z,13Z,16Z,19Z)/18:1(9Z)); PA(22:5(7Z,10Z,13Z,16Z,19Z)/18:1(9Z)-O(12,13)); PA(22:5(7Z,10Z,13Z,16Z,19Z)/18:2(10E,12Z)+=O(9)); PA(22:5(7Z,10Z,13Z,16Z,19Z)/18:2(9Z,11E)+=O(13)); PA(22:5(7Z,10Z,13Z,16Z,19Z)/18:2(9Z,12Z)); PA(22:5(7Z,10Z,13Z,16Z,19Z)/18:3(10,12,15)-OH(9)); PA(22:5(7Z,10Z,13Z,16Z,19Z)/18:3(6Z,9Z,12Z)); PA(22:5(7Z,10Z,13Z,16Z,19Z)/18:3(9,11,15)-OH(13)); PA(22:5(7Z,10Z,13Z,16Z,19Z)/18:3(9Z,12Z,15Z)); PA(22:5(7Z,10Z,13Z,16Z,19Z)/18:4(6Z,9Z,12Z,15Z)); PA(22:5(7Z,10Z,13Z,16Z,19Z)/20:0); PA(22:5(7Z,10Z,13Z,16Z,19Z)/20:1(11Z)); PA(22:5(7Z,10Z,13Z,16Z,19Z)/20:2(11Z,14Z)); PA(22:5(7Z,10Z,13Z,16Z,19Z)/20:3(5Z,11Z,14Z)-O(8,9)); PA(22:5(7Z,10Z,13Z,16Z,19Z)/20:3(5Z,8Z,11Z)); PA(22:5(7Z,10Z,13Z,16Z,19Z)/20:3(5Z,8Z,11Z)-O(14R,15S)); PA(22:5(7Z,10Z,13Z,16Z,19Z)/20:3(5Z,8Z,14Z)-O(11S,12R)); PA(22:5(7Z,10Z,13Z,16Z,19Z)/20:3(6,8,11)-OH(5)); PA(22:5(7Z,10Z,13Z,16Z,19Z)/20:3(8Z,11Z,14Z)); PA(22:5(7Z,10Z,13Z,16Z,19Z)/20:3(8Z,11Z,14Z)-2OH(5,6)); PA(22:5(7Z,10Z,13Z,16Z,19Z)/20:3(8Z,11Z,14Z)-O(5,6)); PA(22:5(7Z,10Z,13Z,16Z,19Z)/20:4(5E,8Z,12Z,14Z)-OH(11R)); PA(22:5(7Z,10Z,13Z,16Z,19Z)/20:4(5Z,7E,11Z,14Z)-OH(9)); PA(22:5(7Z,10Z,13Z,16Z,19Z)/20:4(5Z,8Z,10E,14Z)-OH(12S)); PA(22:5(7Z,10Z,13Z,16Z,19Z)/20:4(5Z,8Z,11Z,13E)+=O(15)); PA(22:5(7Z,10Z,13Z,16Z,19Z)/20:4(5Z,8Z,11Z,13E)-OH(15S)); PA(22:5(7Z,10Z,13Z,16Z,19Z)/20:4(5Z,8Z,11Z,14Z)); PA(22:5(7Z,10Z,13Z,16Z,19Z)/20:4(5Z,8Z,11Z,14Z)-OH(16R)); PA(22:5(7Z,10Z,13Z,16Z,19Z)/20:4(5Z,8Z,11Z,14Z)-OH(17)); PA(22:5(7Z,10Z,13Z,16Z,19Z)/20:4(5Z,8Z,11Z,14Z)-OH(18R)); PA(22:5(7Z,10Z,13Z,16Z,19Z)/20:4(5Z,8Z,11Z,14Z)-OH(19S)); PA(22:5(7Z,10Z,13Z,16Z,19Z)/20:4(5Z,8Z,11Z,14Z)-OH(20)); PA(22:5(7Z,10Z,13Z,16Z,19Z)/20:4(6E,8Z,11Z,13E)-2OH(5S,15S)); PA(22:5(7Z,10Z,13Z,16Z,19Z)/20:4(6E,8Z,11Z,14Z)+=O(5)); PA(22:5(7Z,10Z,13Z,16Z,19Z)/20:4(6E,8Z,11Z,14Z)-OH(5S)); PA(22:5(7Z,10Z,13Z,16Z,19Z)/20:4(6Z,8E,10E,14Z)-2OH(5S,12R)); PA(22:5(7Z,10Z,13Z,16Z,19Z)/20:4(7E,9E,11Z,13E)-3OH(5S,6R,15S)); PA(22:5(7Z,10Z,13Z,16Z,19Z)/20:4(8Z,11Z,14Z,17Z)); PA(22:5(7Z,10Z,13Z,16Z,19Z)/20:4(8Z,11Z,14Z,17Z)-2OH(5S,6R)); PA(22:5(7Z,10Z,13Z,16Z,19Z)/20:5(5Z,8Z,10E,14Z,17Z)-OH(12)); PA(22:5(7Z,10Z,13Z,16Z,19Z)/20:5(5Z,8Z,11Z,14Z,16E)-OH(18)); PA(22:5(7Z,10Z,13Z,16Z,19Z)/20:5(5Z,8Z,11Z,14Z,16E)-OH(18R)); PA(22:5(7Z,10Z,13Z,16Z,19Z)/20:5(5Z,8Z,11Z,14Z,17Z)); PA(22:5(7Z,10Z,13Z,16Z,19Z)/20:5(6E,8Z,11Z,14Z,17Z)-OH(5)); PA(22:5(7Z,10Z,13Z,16Z,19Z)/20:5(7Z,9Z,11E,13E,17Z)-3OH(5,6,15)); PA(22:5(7Z,10Z,13Z,16Z,19Z)/22:0); PA(22:5(7Z,10Z,13Z,16Z,19Z)/22:1(13Z)); PA(22:5(7Z,10Z,13Z,16Z,19Z)/22:2(13Z,16Z)); PA(22:5(7Z,10Z,13Z,16Z,19Z)/22:4(7Z,10Z,13Z,16Z)); PA(22:5(7Z,10Z,13Z,16Z,19Z)/22:5(4Z,7Z,10Z,13Z,16Z)); PA(22:5(7Z,10Z,13Z,16Z,19Z)/22:5(4Z,7Z,10Z,13Z,19Z)-O(16,17)); PA(22:5(7Z,10Z,13Z,16Z,19Z)/22:5(7Z,10Z,13Z,16Z,19Z)); PA(22:5(7Z,10Z,13Z,16Z,19Z)/22:6(4Z,7Z,10Z,12E,16Z,19Z)-OH(14)); PA(22:5(7Z,10Z,13Z,16Z,19Z)/22:6(4Z,7Z,10Z,13E,15E,19Z)-OH(17)); PA(22:5(7Z,10Z,13Z,16Z,19Z)/22:6(4Z,7Z,10Z,13Z,16Z,19Z)); PA(22:5(7Z,10Z,13Z,16Z,19Z)/22:6(4Z,7Z,11E,13Z,15E,19Z)-2OH(10S,17)); PA(22:5(7Z,10Z,13Z,16Z,19Z)/22:6(4Z,8Z,10Z,13Z,16Z,19Z)-OH(7)); PA(22:5(7Z,10Z,13Z,16Z,19Z)/22:6(5Z,7Z,10Z,13Z,16Z,19Z)-OH(4)); PA(22:5(7Z,10Z,13Z,16Z,19Z)/22:6(5Z,8E,10Z,13Z,15E,19Z)-2OH(7S, 17S)); PA(22:5(7Z,10Z,13Z,16Z,19Z)/24:0); PA(22:5(7Z,10Z,13Z,16Z,19Z)/24:1(15Z)); PA(22:5(7Z,10Z,13Z,16Z,19Z)/5-iso PGF2VI); PA(22:5(7Z,10Z,13Z,16Z,19Z)/6 keto-PGF1alpha); PA(22:5(7Z,10Z,13Z,16Z,19Z)/LTE4); PA(22:5(7Z,10Z,13Z,16Z,19Z)/PGD1); PA(22:5(7Z,10Z,13Z,16Z,19Z)/PGD2); PA(22:5(7Z,10Z,13Z,16Z,19Z)/PGE1); PA(22:5(7Z,10Z,13Z,16Z,19Z)/PGE2); PA(22:5(7Z,10Z,13Z,16Z,19Z)/PGF1alpha); PA(22:5(7Z,10Z,13Z,16Z,19Z)/PGF2alpha); PA(22:5(7Z,10Z,13Z,16Z,19Z)/PGJ2); PA(22:5(7Z,10Z,13Z,16Z,19Z)/TXB2); PA(22:6(4Z,7Z,10Z,12E,16Z,19Z)-OH(14)/10:0); PA(22:6(4Z,7Z,10Z,12E,16Z,19Z)-OH(14)/12:0); PA(22:6(4Z,7Z,10Z,12E,16Z,19Z)-OH(14)/13:0); PA(22:6(4Z,7Z,10Z,12E,16Z,19Z)-OH(14)/14:0); PA(22:6(4Z,7Z,10Z,12E,16Z,19Z)-OH(14)/14:1(9Z)); PA(22:6(4Z,7Z,10Z,12E,16Z,19Z)-OH(14)/15:0); PA(22:6(4Z,7Z,10Z,12E,16Z,19Z)-OH(14)/16:0); PA(22:6(4Z,7Z,10Z,12E,16Z,19Z)-OH(14)/16:1(9Z)); PA(22:6(4Z,7Z,10Z,12E,16Z,19Z)-OH(14)/17:0); PA(22:6(4Z,7Z,10Z,12E,16Z,19Z)-OH(14)/18:0); PA(22:6(4Z,7Z,10Z,12E,16Z,19Z)-OH(14)/18:1(11Z)); PA(22:6(4Z,7Z,10Z,12E,16Z,19Z)-OH(14)/18:1(9Z)); PA(22:6(4Z,7Z,10Z,12E,16Z,19Z)-OH(14)/18:2(9Z,11Z)); PA(22:6(4Z,7Z,10Z,12E,16Z,19Z)-OH(14)/18:2(9Z,12Z)); PA(22:6(4Z,7Z,10Z,12E,16Z,19Z)-OH(14)/18:3(6Z,9Z,12Z)); PA(22:6(4Z,7Z,10Z,12E,16Z,19Z)-OH(14)/18:3(9Z,12Z,15Z)); PA(22:6(4Z,7Z,10Z,12E,16Z,19Z)-OH(14)/18:4(6Z,9Z,12Z,15Z)); PA(22:6(4Z,7Z,10Z,12E,16Z,19Z)-OH(14)/19:0); PA(22:6(4Z,7Z,10Z,12E,16Z,19Z)-OH(14)/19:2(10Z,13Z)); PA(22:6(4Z,7Z,10Z,12E,16Z,19Z)-OH(14)/20:0); PA(22:6(4Z,7Z,10Z,12E,16Z,19Z)-OH(14)/20:1(11Z)); PA(22:6(4Z,7Z,10Z,12E,16Z,19Z)-OH(14)/20:3(5Z,8Z,11Z)); PA(22:6(4Z,7Z,10Z,12E,16Z,19Z)-OH(14)/20:3(8Z,11Z,14Z)); PA(22:6(4Z,7Z,10Z,12E,16Z,19Z)-OH(14)/20:4(5Z,8Z,11Z,14Z)); PA(22:6(4Z,7Z,10Z,12E,16Z,19Z)-OH(14)/20:4(8Z,11Z,14Z,17Z)); PA(22:6(4Z,7Z,10Z,12E,16Z,19Z)-OH(14)/20:5(5Z,8Z,11Z,14Z,17Z)); PA(22:6(4Z,7Z,10Z,12E,16Z,19Z)-OH(14)/21:0); PA(22:6(4Z,7Z,10Z,12E,16Z,19Z)-OH(14)/22:0); PA(22:6(4Z,7Z,10Z,12E,16Z,19Z)-OH(14)/22:1(13Z)); PA(22:6(4Z,7Z,10Z,12E,16Z,19Z)-OH(14)/22:2(13Z,16Z)); PA(22:6(4Z,7Z,10Z,12E,16Z,19Z)-OH(14)/22:4(7Z,10Z,13Z,16Z)); PA(22:6(4Z,7Z,10Z,12E,16Z,19Z)-OH(14)/22:5(4Z,7Z,10Z,13Z,16Z)); PA(22:6(4Z,7Z,10Z,12E,16Z,19Z)-OH(14)/22:5(7Z,10Z,13Z,16Z,19Z)); PA(22:6(4Z,7Z,10Z,12E,16Z,19Z)-OH(14)/22:6(4Z,7Z,10Z,13Z,16Z,19Z)); PA(22:6(4Z,7Z,10Z,12E,16Z,19Z)-OH(14)/24:0); PA(22:6(4Z,7Z,10Z,12E,16Z,19Z)-OH(14)/24:1(15Z)); PA(22:6(4Z,7Z,10Z,12E,16Z,19Z)-OH(14)/2:0); PA(22:6(4Z,7Z,10Z,12E,16Z,19Z)-OH(14)/8:0); PA(22:6(4Z,7Z,10Z,12E,16Z,19Z)-OH(14)/a-13:0); PA(22:6(4Z,7Z,10Z,12E,16Z,19Z)-OH(14)/a-15:0); PA(22:6(4Z,7Z,10Z,12E,16Z,19Z)-OH(14)/a-17:0); PA(22:6(4Z,7Z,10Z,12E,16Z,19Z)-OH(14)/a-21:0); PA(22:6(4Z,7Z,10Z,12E,16Z,19Z)-OH(14)/a-25:0); PA(22:6(4Z,7Z,10Z,12E,16Z,19Z)-OH(14)/i-12:0); PA(22:6(4Z,7Z,10Z,12E,16Z,19Z)-OH(14)/i-13:0); PA(22:6(4Z,7Z,10Z,12E,16Z,19Z)-OH(14)/i-14:0); PA(22:6(4Z,7Z,10Z,12E,16Z,19Z)-OH(14)/i-15:0); PA(22:6(4Z,7Z,10Z,12E,16Z,19Z)-OH(14)/i-16:0); PA(22:6(4Z,7Z,10Z,12E,16Z,19Z)-OH(14)/i-17:0); PA(22:6(4Z,7Z,10Z,12E,16Z,19Z)-OH(14)/i-18:0); PA(22:6(4Z,7Z,10Z,12E,16Z,19Z)-OH(14)/i-19:0); PA(22:6(4Z,7Z,10Z,12E,16Z,19Z)-OH(14)/i-20:0); PA(22:6(4Z,7Z,10Z,12E,16Z,19Z)-OH(14)/i-21:0); PA(22:6(4Z,7Z,10Z,12E,16Z,19Z)-OH(14)/i-22:0); PA(22:6(4Z,7Z,10Z,12E,16Z,19Z)-OH(14)/i-24:0); PA(22:6(4Z,7Z,10Z,12E,16Z,19Z)-OH(14)/P-16:0); PA(22:6(4Z,7Z,10Z,13E,15E,19Z)-OH(17)/10:0); PA(22:6(4Z,7Z,10Z,13E,15E,19Z)-OH(17)/12:0); PA(22:6(4Z,7Z,10Z,13E,15E,19Z)-OH(17)/13:0); PA(22:6(4Z,7Z,10Z,13E,15E,19Z)-OH(17)/14:0); PA(22:6(4Z,7Z,10Z,13E,15E,19Z)-OH(17)/14:1(9Z)); PA(22:6(4Z,7Z,10Z,13E,15E,19Z)-OH(17)/15:0); PA(22:6(4Z,7Z,10Z,13E,15E,19Z)-OH(17)/16:0); PA(22:6(4Z,7Z,10Z,13E,15E,19Z)-OH(17)/16:1(9Z)); PA(22:6(4Z,7Z,10Z,13E,15E,19Z)-OH(17)/17:0); PA(22:6(4Z,7Z,10Z,13E,15E,19Z)-OH(17)/18:0); PA(22:6(4Z,7Z,10Z,13E,15E,19Z)-OH(17)/18:1(11Z)); PA(22:6(4Z,7Z,10Z,13E,15E,19Z)-OH(17)/18:1(9Z)); PA(22:6(4Z,7Z,10Z,13E,15E,19Z)-OH(17)/18:2(9Z,11Z)); PA(22:6(4Z,7Z,10Z,13E,15E,19Z)-OH(17)/18:2(9Z,12Z)); PA(22:6(4Z,7Z,10Z,13E,15E,19Z)-OH(17)/18:3(6Z,9Z,12Z)); PA(22:6(4Z,7Z,10Z,13E,15E,19Z)-OH(17)/18:3(9Z,12Z,15Z)); PA(22:6(4Z,7Z,10Z,13E,15E,19Z)-OH(17)/18:4(6Z,9Z,12Z,15Z)); PA(22:6(4Z,7Z,10Z,13E,15E,19Z)-OH(17)/19:0); PA(22:6(4Z,7Z,10Z,13E,15E,19Z)-OH(17)/19:2(10Z,13Z)); PA(22:6(4Z,7Z,10Z,13E,15E,19Z)-OH(17)/20:0); PA(22:6(4Z,7Z,10Z,13E,15E,19Z)-OH(17)/20:1(11Z)); PA(22:6(4Z,7Z,10Z,13E,15E,19Z)-OH(17)/20:2(11Z,14Z)); PA(22:6(4Z,7Z,10Z,13E,15E,19Z)-OH(17)/20:3(5Z,8Z,11Z)); PA(22:6(4Z,7Z,10Z,13E,15E,19Z)-OH(17)/20:3(8Z,11Z,14Z)); PA(22:6(4Z,7Z,10Z,13E,15E,19Z)-OH(17)/20:4(5Z,8Z,11Z,14Z)); PA(22:6(4Z,7Z,10Z,13E,15E,19Z)-OH(17)/20:4(8Z,11Z,14Z,17Z)); PA(22:6(4Z,7Z,10Z,13E,15E,19Z)-OH(17)/20:5(5Z,8Z,11Z,14Z,17Z)); PA(22:6(4Z,7Z,10Z,13E,15E,19Z)-OH(17)/21:0); PA(22:6(4Z,7Z,10Z,13E,15E,19Z)-OH(17)/22:0); PA(22:6(4Z,7Z,10Z,13E,15E,19Z)-OH(17)/22:1(13Z)); PA(22:6(4Z,7Z,10Z,13E,15E,19Z)-OH(17)/22:2(13Z,16Z)); PA(22:6(4Z,7Z,10Z,13E,15E,19Z)-OH(17)/22:4(7Z,10Z,13Z,16Z)); PA(22:6(4Z,7Z,10Z,13E,15E,19Z)-OH(17)/22:5(4Z,7Z,10Z,13Z,16Z)); PA(22:6(4Z,7Z,10Z,13E,15E,19Z)-OH(17)/22:5(7Z,10Z,13Z,16Z,19Z)); PA(22:6(4Z,7Z,10Z,13E,15E,19Z)-OH(17)/22:6(4Z,7Z,10Z,13Z,16Z,19Z)); PA(22:6(4Z,7Z,10Z,13E,15E,19Z)-OH(17)/24:0); PA(22:6(4Z,7Z,10Z,13E,15E,19Z)-OH(17)/24:1(15Z)); PA(22:6(4Z,7Z,10Z,13E,15E,19Z)-OH(17)/2:0); PA(22:6(4Z,7Z,10Z,13E,15E,19Z)-OH(17)/8:0); PA(22:6(4Z,7Z,10Z,13E,15E,19Z)-OH(17)/a-13:0); PA(22:6(4Z,7Z,10Z,13E,15E,19Z)-OH(17)/a-15:0); PA(22:6(4Z,7Z,10Z,13E,15E,19Z)-OH(17)/a-17:0); PA(22:6(4Z,7Z,10Z,13E,15E,19Z)-OH(17)/a-21:0); PA(22:6(4Z,7Z,10Z,13E,15E,19Z)-OH(17)/a-25:0); PA(22:6(4Z,7Z,10Z,13E,15E,19Z)-OH(17)/i-12:0); PA(22:6(4Z,7Z,10Z,13E,15E,19Z)-OH(17)/i-13:0); PA(22:6(4Z,7Z,10Z,13E,15E,19Z)-OH(17)/i-14:0); PA(22:6(4Z,7Z,10Z,13E,15E,19Z)-OH(17)/i-15:0); PA(22:6(4Z,7Z,10Z,13E,15E,19Z)-OH(17)/i-16:0); PA(22:6(4Z,7Z,10Z,13E,15E,19Z)-OH(17)/i-17:0); PA(22:6(4Z,7Z,10Z,13E,15E,19Z)-OH(17)/i-18:0); PA(22:6(4Z,7Z,10Z,13E,15E,19Z)-OH(17)/i-19:0); PA(22:6(4Z,7Z,10Z,13E,15E,19Z)-OH(17)/i-20:0); PA(22:6(4Z,7Z,10Z,13E,15E,19Z)-OH(17)/i-21:0); PA(22:6(4Z,7Z,10Z,13E,15E,19Z)-OH(17)/i-22:0); PA(22:6(4Z,7Z,10Z,13E,15E,19Z)-OH(17)/i-24:0); PA(22:6(4Z,7Z,10Z,13E,15E,19Z)-OH(17)/P-16:0); PA(22:6(4Z,7Z,10Z,13Z,16Z,19Z)/14:0); PA(22:6(4Z,7Z,10Z,13Z,16Z,19Z)/14:1(9Z)); PA(22:6(4Z,7Z,10Z,13Z,16Z,19Z)/15:0); PA(22:6(4Z,7Z,10Z,13Z,16Z,19Z)/16:0); PA(22:6(4Z,7Z,10Z,13Z,16Z,19Z)/16:1(9Z)); PA(22:6(4Z,7Z,10Z,13Z,16Z,19Z)/18:0); PA(22:6(4Z,7Z,10Z,13Z,16Z,19Z)/18:1(11Z)); PA(22:6(4Z,7Z,10Z,13Z,16Z,19Z)/18:1(12Z)-2OH(9,10)); PA(22:6(4Z,7Z,10Z,13Z,16Z,19Z)/18:1(12Z)-O(9S,10R)); PA(22:6(4Z,7Z,10Z,13Z,16Z,19Z)/18:1(9Z)); PA(22:6(4Z,7Z,10Z,13Z,16Z,19Z)/18:1(9Z)-O(12,13)); PA(22:6(4Z,7Z,10Z,13Z,16Z,19Z)/18:2(10E,12Z)+=O(9)); PA(22:6(4Z,7Z,10Z,13Z,16Z,19Z)/18:2(9Z,11E)+=O(13))

Protein: Probable phospholipid-transporting ATPase IF (gene ATP11B, UniProt Q9Y2G3, HMDBP01485, locus 3q27); also called ATPase IR, ATPase class VI type 11B (part 19 of 22)